Pathway: Metabolic pathways - Pseudomonas aeruginosa PAO1-VE2 (part 4 of 10)
KEGG pathway paei01100
Organism: Pseudomonas aeruginosa PAO1-VE2 (Prokaryotes > Bacteria > other Gammaproteobacteria > Pseudomonas)
Derived from the reference map by orthology, which does not show that the pathway is active here.

Histidine degradation, histidine => N-formiminoglutamate => glutamate (module M00045, complete in this genome):
- Alternative to steps 4-5: N-Formimino-L-glutamate <=> L-Glutamate. N-Formimino-L-glutamate + H2O <=> L-Glutamate + Formamide (R02285, EC 3.5.3.8). Catalysed by formiminoglutamase: hutG (N296_3286).

Threonine biosynthesis, aspartate => homoserine => threonine (module M00018, complete in this genome):
1. L-Aspartate <=> 4-Phospho-L-aspartate. Reaction R00480 (N296_932), as in step 1 of module M00016.
2. 4-Phospho-L-aspartate <=> L-Aspartate 4-semialdehyde. Reaction R02291 (asd), as in step 2 of module M00016.
3. L-Aspartate 4-semialdehyde <=> L-Homoserine. L-Homoserine + NAD+ <=> L-Aspartate 4-semialdehyde + NADH + H+ (R01773, EC 1.1.1.3). Catalysed by homoserine dehydrogenase: N296_3860. Alternatively: L-Homoserine + NADP+ <=> L-Aspartate 4-semialdehyde + NADPH + H+ (R01775, EC 1.1.1.3). Catalysed by homoserine dehydrogenase: N296_3860.
4. L-Homoserine <=> O-Phospho-L-homoserine. ATP + L-Homoserine <=> ADP + O-Phospho-L-homoserine (R01771, EC 2.7.1.39). Catalysed by phosphoserine / homoserine phosphotransferase: thrH (N296_1805); homoserine kinase type II: thrB (N296_5682).
5. O-Phospho-L-homoserine <=> L-Threonine. O-Phospho-L-homoserine + H2O <=> L-Threonine + Orthophosphate (R01466, EC 4.2.3.1). Catalysed by threonine synthase: thrC (N296_3859).

Denitrification, nitrate => nitrogen (module M00529, complete in this genome):
1. Nitrate <=> Nitrite. Nitrite + Acceptor + H2O <=> Nitrate + Reduced acceptor (R00798, EC 1.7.99.-). Catalysed by nitrate reductase / nitrite oxidoreductase, alpha subunit: N296_4001; nitrate reductase / nitrite oxidoreductase, beta subunit: narH (N296_4000); assimilatory nitrate reductase catalytic subunit: N296_1827; nitrate reductase gamma subunit: narI (N296_3998); nitrate reductase (cytochrome): napA (N296_1212); nitrate reductase (cytochrome), electron transfer subunit: napB (N296_1211).
- Alternative to step 1: Nitrate <=> Nitrite. 2 Ferrocytochrome + Nitrate <=> 2 Ferricytochrome + Nitrite + H2O (R03071, EC 1.9.6.1). Catalysed by nitrate reductase (cytochrome): napA.
2. Nitrite <=> Nitric oxide. Nitric oxide + H2O + Ferricytochrome c <=> Nitrite + Ferrocytochrome c + H+ (R00783, EC 1.7.2.1). Catalysed by nitrite reductase (NO-forming) / hydroxylamine reductase: nirS (N296_531). Alternatively: Nitric oxide + H2O + Oxidized azurin <=> Nitrite + Reduced azurin + H+ (R00785, EC 1.7.2.1). Catalysed by nitrite reductase (NO-forming) / hydroxylamine reductase: nirS.
3. Nitric oxide <=> Nitrous oxide. 2 Nitric oxide + 2 Ferrocytochrome c + 2 H+ <=> Nitrous oxide + 2 Ferricytochrome c + H2O (R00294, EC 1.7.2.5). Catalysed by nitric oxide reductase subunit C: norC (N296_535); nitric oxide reductase subunit B: norB (N296_536).
4. Nitrous oxide <=> Nitrogen. Nitrogen + 2 Ferricytochrome c + H2O <=> Nitrous oxide + 2 Ferrocytochrome c + 2 H+ (R02804, EC 1.7.2.4). Catalysed by nitrous-oxide reductase: nosZ (N296_3512).

Und-P-alpha-L-Ara4N biosynthesis, UDP-Glc => UDP-L-Ara4FN => Und-P-alpha-L-Ara4N (module M00761, complete in this genome):
1. UDP-glucose <=> UDP-glucuronate. UDP-glucose + H2O + 2 NAD+ <=> UDP-glucuronate + 2 NADH + 2 H+ (R00286, EC 1.1.1.22). Catalysed by UDPglucose 6-dehydrogenase: N296_2086, N296_3682.
2. UDP-glucuronate <=> UDP-L-Ara4O. UDP-glucuronate + NAD+ <=> UDP-L-Ara4O + CO2 + NADH + H+ (R07658, EC 1.1.1.305). Catalysed by UDP-4-amino-4-deoxy-L-arabinose formyltransferase / UDP-glucuronic acid dehydrogenase (UDP-4-keto-hexauronic acid decarboxylating): N296_3677.
3. UDP-L-Ara4O <=> UDP-L-Ara4N. UDP-L-Ara4O + L-Glutamate <=> UDP-L-Ara4N + 2-Oxoglutarate (R07659, EC 2.6.1.87). Catalysed by UDP-4-amino-4-deoxy-L-arabinose-oxoglutarate aminotransferase: N296_3675.
4. UDP-L-Ara4N <=> UDP-L-Ara4FN. 10-Formyltetrahydrofolate + UDP-L-Ara4N <=> Tetrahydrofolate + UDP-L-Ara4FN (R07660, EC 2.1.2.13). Catalysed by UDP-4-amino-4-deoxy-L-arabinose formyltransferase / UDP-glucuronic acid dehydrogenase (UDP-4-keto-hexauronic acid decarboxylating): N296_3677.
5. UDP-L-Ara4FN <=> Undecaprenyl phosphate alpha-L-Ara4FN. UDP-L-Ara4FN + di-trans,poly-cis-Undecaprenyl phosphate <=> Undecaprenyl phosphate alpha-L-Ara4FN + UDP (R07661, EC 2.4.2.53). Catalysed by undecaprenyl-phosphate 4-deoxy-4-formamido-L-arabinose transferase: N296_3676.
6. Undecaprenyl phosphate alpha-L-Ara4FN <=> Undecaprenyl phosphate alpha-L-Ara4N. Undecaprenyl phosphate alpha-L-Ara4FN + H2O <=> Undecaprenyl phosphate alpha-L-Ara4N + Formate (R07662, EC 3.5.1.-). Catalysed by undecaprenyl phosphate-alpha-L-ara4FN deformylase: N296_3678.

Pyrimidine deoxyribonucleotide biosynthesis, UDP => dTTP (module M00938, complete in this genome):
1. UDP <=> dUDP. Reaction R02018 (N296_1194, N296_5684, N296_1193), as in step 7 of module M00053.
2. dUDP <=> dUTP. Reaction R02331 (ndk), as in step 8 of module M00053.
3. dUTP <=> dUMP. dUTP + H2O <=> dUMP + Diphosphate (R02100, EC 3.6.1.23). Catalysed by dUTP diphosphatase: dut (N296_5501).
4. dUMP <=> dTMP. dUMP + 5,10-Methylenetetrahydrofolate <=> Dihydrofolate + dTMP (R02101, EC 2.1.1.45). Catalysed by thymidylate synthase: thyA (N296_351).
5. dTMP <=> dTDP. ATP + dTMP <=> ADP + dTDP (R02094, EC 2.7.4.9). Catalysed by dTMP kinase: tmk (N296_3067).
6. dTDP <=> dTTP. ATP + dTDP <=> ADP + dTTP (R02093, EC 2.7.4.6). Catalysed by nucleoside-diphosphate kinase: ndk.

Adenine ribonucleotide degradation, AMP => Urate (module M00958, complete in this genome):
1. AMP <=> IMP. Reaction R00181. No gene is listed for this step.
2. IMP <=> Inosine. IMP + H2O <=> Inosine + Orthophosphate (R01126, EC 3.1.3.5, 3.1.3.-). Catalysed by 5'/3'-nucleotidase: surE (N296_3749); GMP/IMP 5'-nucleotidase: N296_5354.
3. From the substrate of step 1: AMP <=> Adenosine. AMP + H2O <=> Adenosine + Orthophosphate (R00183, EC 3.1.3.5). Catalysed by 5'/3'-nucleotidase: surE.
4. Adenosine <=> Inosine. Adenosine + H2O <=> Inosine + Ammonia (R01560, EC 3.5.4.4). Catalysed by purine-nucleoside/S-methyl-5'-thioadenosine phosphorylase / adenosine deaminase: N296_1510, N296_4692.
5. Inosine <=> Hypoxanthine. Inosine + Orthophosphate <=> Hypoxanthine + alpha-D-Ribose 1-phosphate (R01863, EC 2.4.2.1). Catalysed by purine-nucleoside/S-methyl-5'-thioadenosine phosphorylase / adenosine deaminase: N296_1510, N296_4692; purine/pyrimidine-nucleoside phosphorylase: N296_1618.
6. Hypoxanthine <=> Xanthine. Hypoxanthine + NAD+ + H2O <=> Xanthine + NADH + H+ (R01768, EC 1.17.1.4). Catalysed by xanthine dehydrogenase YagR molybdenum-binding subunit: N296_1995; xanthine dehydrogenase YagS FAD-binding subunit: N296_1994; xanthine dehydrogenase small subunit: xdhA (N296_1566); xanthine dehydrogenase large subunit: xdhB (N296_1565); xanthine dehydrogenase YagT iron-sulfur-binding subunit: N296_1993.
7. Xanthine <=> Urate. Xanthine + NAD+ + H2O <=> Urate + NADH + H+ (R02103, EC 1.17.1.4). Catalysed by xanthine dehydrogenase YagR molybdenum-binding subunit: N296_1995; xanthine dehydrogenase YagS FAD-binding subunit: N296_1994; xanthine dehydrogenase small subunit: xdhA; xanthine dehydrogenase large subunit: xdhB; xanthine dehydrogenase YagT iron-sulfur-binding subunit: N296_1993.

Guanine ribonucleotide biosynthesis, IMP => GDP,GTP (module M00050, complete in this genome):
1. IMP <=> Xanthosine 5'-phosphate. IMP + NAD+ + H2O <=> Xanthosine 5'-phosphate + NADH + H+ (R01130, EC 1.1.1.205). Catalysed by IMP dehydrogenase: guaB (N296_3894).
2. Xanthosine 5'-phosphate <=> GMP. ATP + Xanthosine 5'-phosphate + Ammonia <=> AMP + Diphosphate + GMP (R01230, EC 6.3.5.2). Catalysed by GMP synthase (glutamine-hydrolysing): guaA (N296_3893). Alternatively: ATP + Xanthosine 5'-phosphate + L-Glutamine + H2O <=> AMP + Diphosphate + GMP + L-Glutamate (R01231, EC 6.3.5.2). Catalysed by GMP synthase (glutamine-hydrolysing): guaA.
3. GMP <=> GDP. ATP + GMP <=> ADP + GDP (R00332, EC 2.7.4.8). Catalysed by guanylate kinase: gmk (N296_5516).
4. GDP <=> GTP. ATP + GDP <=> ADP + GTP (R00330, EC 2.7.4.6). Catalysed by nucleoside-diphosphate kinase: ndk.

Pyrimidine ribonucleotide biosynthesis, UMP => UDP/UTP,CDP/CTP (module M00052, complete in this genome):
1. UMP <=> UDP. ATP + UMP <=> ADP + UDP (R00158, EC 2.7.4.22). Catalysed by uridylate kinase: pyrH (N296_3778).
2. UDP <=> UTP. ATP + UDP <=> ADP + UTP (R00156, EC 2.7.4.6). Catalysed by nucleoside-diphosphate kinase: ndk.
3. UTP <=> CTP. ATP + UTP + Ammonia <=> ADP + Orthophosphate + CTP (R00571, EC 6.3.4.2). Catalysed by CTP synthase: pyrG (N296_3761). Alternatively: ATP + UTP + L-Glutamine + H2O <=> ADP + Orthophosphate + CTP + L-Glutamate (R00573, EC 6.3.4.2). Catalysed by CTP synthase: pyrG.
4. CTP <=> CDP. ATP + CDP <=> ADP + CTP (R00570, EC 2.7.4.6). Catalysed by nucleoside-diphosphate kinase: ndk.

ADP-LDmanHep biosynthesis, sedoheptulose-7P => ADP-LDmanHep (module M00064, complete in this genome):
1. Sedoheptulose 7-phosphate <=> D-glycero-beta-D-manno-Heptose 7-phosphate (R05645, EC 5.3.1.28). Catalysed by D-sedoheptulose 7-phosphate isomerase: gmhA (N296_4570).
2. D-glycero-beta-D-manno-Heptose 7-phosphate <=> D-glycero-beta-D-manno-Heptose 1,7-bisphosphate. ATP + D-glycero-beta-D-manno-Heptose 7-phosphate <=> ADP + D-glycero-beta-D-manno-Heptose 1,7-bisphosphate (R05646, EC 2.7.1.167). Catalysed by D-beta-D-heptose 7-phosphate kinase / D-beta-D-heptose 1-phosphate adenosyltransferase: hldE (N296_5169).
3. D-glycero-beta-D-manno-Heptose 1,7-bisphosphate <=> D-glycero-beta-D-manno-Heptose 1-phosphate. D-glycero-beta-D-manno-Heptose 1,7-bisphosphate + H2O <=> D-glycero-beta-D-manno-Heptose 1-phosphate + Orthophosphate (R05647, EC 3.1.3.82). Catalysed by D-glycero-D-manno-heptose 1,7-bisphosphate phosphatase: N296_6.
4. D-glycero-beta-D-manno-Heptose 1-phosphate <=> ADP-D-glycero-beta-D-manno-heptose. ATP + D-glycero-beta-D-manno-Heptose 1-phosphate <=> Diphosphate + ADP-D-glycero-beta-D-manno-heptose (R05644, EC 2.7.7.70). Catalysed by D-beta-D-heptose 7-phosphate kinase / D-beta-D-heptose 1-phosphate adenosyltransferase: hldE.
5. ADP-D-glycero-beta-D-manno-heptose <=> ADP-L-glycero-beta-D-manno-heptose (R05176, EC 5.1.3.20). Catalysed by ADP-L-glycero-D-manno-heptose 6-epimerase: rfaD (N296_3456).

Tyrosine degradation, tyrosine => homogentisate (module M00044, complete in this genome):
1. L-Tyrosine <=> 3-(4-Hydroxyphenyl)pyruvate. L-Tyrosine + 2-Oxoglutarate <=> 3-(4-Hydroxyphenyl)pyruvate + L-Glutamate (R00734, EC 2.6.1.1, 2.6.1.57, 2.6.1.9). Catalysed by aspartate aminotransferase: N296_898; histidinol-phosphate aminotransferase: N296_2603, hisC; aromatic-amino-acid transaminase: N296_3252.
2. 3-(4-Hydroxyphenyl)pyruvate <=> Homogentisate. 3-(4-Hydroxyphenyl)pyruvate + Oxygen <=> Homogentisate + CO2 (R02521, EC 1.13.11.27). Catalysed by 4-hydroxyphenylpyruvate dioxygenase: hppD (N296_893).
3. Homogentisate <=> 4-Maleylacetoacetate. Homogentisate + Oxygen <=> 4-Maleylacetoacetate (R02519, EC 1.13.11.5). Catalysed by homogentisate 1,2-dioxygenase: hmgA (N296_2072).
4. 4-Maleylacetoacetate <=> 4-Fumarylacetoacetate (R03181, EC 5.2.1.2). Catalysed by maleylacetoacetate isomerase: maiA (N296_2070), maiA (N296_2544).
5. 4-Fumarylacetoacetate <=> Acetoacetate + Fumarate. Acetoacetate + Fumarate <=> 4-Fumarylacetoacetate + H2O (R01364, EC 3.7.1.2). Catalysed by fumarylacetoacetase: fahA (N296_2071).

Pantothenate biosynthesis, valine/L-aspartate => pantothenate (module M00119, complete in this genome):
1. L-Valine <=> 3-Methyl-2-oxobutanoic acid. Reaction R01214 (ilvE), as in step 5 of module M00019.
2. 3-Methyl-2-oxobutanoic acid <=> 2-Dehydropantoate. 5,10-Methylenetetrahydrofolate + 3-Methyl-2-oxobutanoic acid + H2O <=> Tetrahydrofolate + 2-Dehydropantoate (R01226, EC 2.1.2.11). Catalysed by 3-methyl-2-oxobutanoate hydroxymethyltransferase: panB (N296_1643), panB (N296_4893).
3. 2-Dehydropantoate <=> (R)-Pantoate. (R)-Pantoate + NADP+ <=> 2-Dehydropantoate + NADPH + H+ (R02472, EC 1.1.1.169). Catalysed by 2-dehydropantoate 2-reductase: N296_1800, N296_4542.
4. New starting compound: L-Aspartate <=> beta-Alanine. L-Aspartate <=> beta-Alanine + CO2 (R00489, EC 4.1.1.11). Catalysed by aspartate 1-decarboxylase: panD (N296_4895).
5. (R)-Pantoate + beta-Alanine <=> Pantothenate. ATP + (R)-Pantoate + beta-Alanine <=> AMP + Diphosphate + Pantothenate (R02473, EC 6.3.2.1). Catalysed by pantoate--beta-alanine ligase: panC (N296_4894).

Pentose phosphate pathway, non-oxidative phase, fructose-6P => ribose-5P (module M00007, complete in this genome):
1. D-Fructose 6-phosphate + D-Glyceraldehyde 3-phosphate <=> D-Erythrose 4-phosphate + D-Xylulose 5-phosphate (R01067, EC 2.2.1.1). Catalysed by transketolase: tkt (N296_561).
2. D-Erythrose 4-phosphate + D-Fructose 6-phosphate <=> Sedoheptulose 7-phosphate + D-Glyceraldehyde 3-phosphate. Sedoheptulose 7-phosphate + D-Glyceraldehyde 3-phosphate <=> D-Erythrose 4-phosphate + D-Fructose 6-phosphate (R08575, EC 2.2.1.2). Catalysed by transaldolase: tal (N296_2896).
3. Sedoheptulose 7-phosphate + D-Glyceraldehyde 3-phosphate <=> D-Ribose 5-phosphate + D-Xylulose 5-phosphate (R01641, EC 2.2.1.1). Catalysed by transketolase: tkt.
4. D-Xylulose 5-phosphate <=> D-Ribulose 5-phosphate. D-Ribulose 5-phosphate <=> D-Xylulose 5-phosphate (R01529, EC 5.1.3.1). Catalysed by ribulose-phosphate 3-epimerase: rpe (N296_622).
5. D-Ribulose 5-phosphate <=> D-Ribose 5-phosphate. D-Ribose 5-phosphate <=> D-Ribulose 5-phosphate (R01056, EC 5.3.1.6). Catalysed by ribose 5-phosphate isomerase A: rpiA (N296_338).

Coenzyme A biosynthesis, pantothenate => CoA (module M00120, complete in this genome):
1. Pantothenate <=> D-4'-Phosphopantothenate. ATP + Pantothenate <=> ADP + D-4'-Phosphopantothenate (R03018, EC 2.7.1.33). Catalysed by type III pantothenate kinase: coaX (N296_4415).
2. D-4'-Phosphopantothenate <=> (R)-4'-Phosphopantothenoyl-L-cysteine. CTP + D-4'-Phosphopantothenate + L-Cysteine <=> CMP + Diphosphate + (R)-4'-Phosphopantothenoyl-L-cysteine (R04231, EC 6.3.2.5). Catalysed by phosphopantothenoylcysteine decarboxylase / phosphopantothenate---cysteine ligase: coaBC (N296_5500).
3. (R)-4'-Phosphopantothenoyl-L-cysteine <=> Pantetheine 4'-phosphate. (R)-4'-Phosphopantothenoyl-L-cysteine <=> Pantetheine 4'-phosphate + CO2 (R03269, EC 4.1.1.36). Catalysed by phosphopantothenoylcysteine decarboxylase / phosphopantothenate---cysteine ligase: coaBC.
4. Pantetheine 4'-phosphate <=> Dephospho-CoA. ATP + Pantetheine 4'-phosphate <=> Diphosphate + Dephospho-CoA (R03035, EC 2.7.7.3). Catalysed by pantetheine-phosphate adenylyltransferase: coaD (N296_372).
5. Dephospho-CoA <=> CoA. ATP + Dephospho-CoA <=> ADP + CoA (R00130, EC 2.7.1.24). Catalysed by dephospho-CoA kinase: coaE (N296_4675).

Biotin biosynthesis, pimeloyl-ACP/CoA => biotin (module M00123, complete in this genome):
1. Pimeloyl-[acyl-carrier protein] <=> 8-Amino-7-oxononanoate. Pimeloyl-[acyl-carrier protein] + L-Alanine <=> 8-Amino-7-oxononanoate + Acyl-carrier protein + CO2 (R10124, EC 2.3.1.47). Catalysed by 8-amino-7-oxononanoate synthase: bioF (N296_513).
2. New starting compound: Pimeloyl-CoA <=> 8-Amino-7-oxononanoate. Pimeloyl-CoA + L-Alanine <=> 8-Amino-7-oxononanoate + CoA + CO2 (R03210, EC 2.3.1.47). Catalysed by 8-amino-7-oxononanoate synthase: bioF.
3. 8-Amino-7-oxononanoate <=> 7,8-Diaminononanoate. S-Adenosyl-L-methionine + 8-Amino-7-oxononanoate <=> S-Adenosyl-4-methylthio-2-oxobutanoate + 7,8-Diaminononanoate (R03231, EC 2.6.1.62). Catalysed by adenosylmethionine---8-amino-7-oxononanoate aminotransferase: bioA (N296_431).
4. 7,8-Diaminononanoate <=> Dethiobiotin. ATP + 7,8-Diaminononanoate + CO2 <=> ADP + Orthophosphate + Dethiobiotin (R03182, EC 6.3.3.3). Catalysed by dethiobiotin synthetase: bioD (N296_516).
5. Dethiobiotin <=> Biotin. Dethiobiotin + Sulfur donor + 2 S-Adenosyl-L-methionine + 2 e- + 2 H+ <=> Biotin + 2 L-Methionine + 2 5'-Deoxyadenosine (R01078, EC 2.8.1.6). Catalysed by biotin synthase: bioB (N296_512).

Homoprotocatechuate degradation, homoprotocatechuate => 2-oxohept-3-enedioate (module M00533, complete in this genome):
1. 3,4-Dihydroxyphenylacetate <=> 2-Hydroxy-5-carboxymethylmuconate semialdehyde. 3,4-Dihydroxyphenylacetate + Oxygen <=> 2-Hydroxy-5-carboxymethylmuconate semialdehyde (R03303, EC 1.13.11.15). Catalysed by 3,4-dihydroxyphenylacetate 2,3-dioxygenase: hpaD (N296_4256).
2. 2-Hydroxy-5-carboxymethylmuconate semialdehyde <=> 5-Carboxymethyl-2-hydroxymuconate. 2-Hydroxy-5-carboxymethylmuconate semialdehyde + NAD+ + H2O <=> 5-Carboxymethyl-2-hydroxymuconate + NADH + H+ (R04418, EC 1.2.1.60). Catalysed by 5-carboxymethyl-2-hydroxymuconic-semialdehyde dehydrogenase: hpaE (N296_4255).
3. 5-Carboxymethyl-2-hydroxymuconate <=> 5-Carboxy-2-oxohept-3-enedioate (R04379, EC 5.3.3.10). Catalysed by 5-carboxymethyl-2-hydroxymuconate isomerase: N296_2028, hpcD (N296_4257).
4. 5-Carboxy-2-oxohept-3-enedioate <=> 2-Hydroxyhepta-2,4-dienedioate. 5-Carboxy-2-oxohept-3-enedioate <=> 2-Hydroxyhepta-2,4-dienedioate + CO2 (R04380, EC 4.1.1.68). Catalysed by 5-oxopent-3-ene-1,2,5-tricarboxylate decarboxylase / 2-hydroxyhepta-2,4-diene-1,7-dioate isomerase: hpaG (N296_4253), hpaG (N296_4254).
5. 2-Hydroxyhepta-2,4-dienedioate <=> 2-Oxohept-3-enedioate. 2-Oxohept-3-enedioate <=> 2-Hydroxyhepta-2,4-dienedioate (R04134, EC 5.3.3.-). Catalysed by 5-oxopent-3-ene-1,2,5-tricarboxylate decarboxylase / 2-hydroxyhepta-2,4-diene-1,7-dioate isomerase: hpaG.

Arginine succinyltransferase pathway, arginine => glutamate (module M00879, complete in this genome):
1. L-Arginine <=> N2-Succinyl-L-arginine. Succinyl-CoA + L-Arginine <=> CoA + N2-Succinyl-L-arginine (R00832, EC 2.3.1.109). Catalysed by arginine N-succinyltransferase: aruF (N296_924), astA (N296_925).
2. N2-Succinyl-L-arginine <=> N2-Succinyl-L-ornithine. N2-Succinyl-L-arginine + 2 H2O <=> N2-Succinyl-L-ornithine + CO2 + 2 Ammonia (R04189, EC 3.5.3.23). Catalysed by succinylarginine dihydrolase: astB (N296_927).
3. N2-Succinyl-L-ornithine <=> N-Succinyl-L-glutamate 5-semialdehyde. N2-Succinyl-L-ornithine + 2-Oxoglutarate <=> N-Succinyl-L-glutamate 5-semialdehyde + L-Glutamate (R04217, EC 2.6.1.81). Catalysed by succinylornithine aminotransferase: aruC (N296_923).
4. N-Succinyl-L-glutamate 5-semialdehyde <=> N-Succinyl-L-glutamate. N-Succinyl-L-glutamate 5-semialdehyde + NAD+ + H2O <=> N-Succinyl-L-glutamate + NADH + H+ (R05049, EC 1.2.1.71). Catalysed by succinylglutamic semialdehyde dehydrogenase: astD (N296_926).
5. N-Succinyl-L-glutamate <=> L-Glutamate. N-Succinyl-L-glutamate + H2O <=> L-Glutamate + Succinate (R00411, EC 3.5.1.96). Catalysed by succinylglutamate desuccinylase: astE (N296_929).

Molybdenum cofactor biosynthesis, GTP => molybdenum cofactor (module M00880, complete in this genome):
1. GTP <=> (8S)-3',8-Cyclo-7,8-dihydroguanosine 5'-triphosphate. GTP + S-Adenosyl-L-methionine + Reduced acceptor <=> (8S)-3',8-Cyclo-7,8-dihydroguanosine 5'-triphosphate + 5'-Deoxyadenosine + L-Methionine + Acceptor (R09394, EC 4.1.99.22). Catalysed by GTP 3',8-cyclase: moaA (N296_1547), moaA (N296_3996).
2. (8S)-3',8-Cyclo-7,8-dihydroguanosine 5'-triphosphate <=> Precursor Z. (8S)-3',8-Cyclo-7,8-dihydroguanosine 5'-triphosphate + H2O <=> Precursor Z + Diphosphate (R11372, EC 4.6.1.17). Catalysed by cyclic pyranopterin monophosphate synthase: moaC (N296_4047).
3. Precursor Z <=> Molybdopterin. Precursor Z + 2 Thiocarboxy-[sulfur-carrier protein] <=> Molybdopterin + 2 Sulfur-carrier protein (R09395, EC 2.8.1.12). Catalysed by molybdopterin synthase catalytic subunit: N296_4045.
4. Molybdopterin <=> Adenylated molybdopterin. ATP + Molybdopterin <=> Diphosphate + Adenylated molybdopterin (R09726, EC 2.7.7.75). Catalysed by molybdopterin adenylyltransferase: moaB (N296_3135), moaB (N296_4044).
5. Adenylated molybdopterin <=> Molybdoenzyme molybdenum cofactor. Adenylated molybdopterin + Molybdate <=> Molybdoenzyme molybdenum cofactor + AMP + H2O (R09735, EC 2.10.1.1). Catalysed by molybdopterin molybdotransferase: N296_3134, N296_4043.

UDP-ManNAc3NAcA biosynthesis, UDP-GlcNAc => UDP-ManNAc3NAcA (module M01035, complete in this genome):
1. UDP-N-acetyl-alpha-D-glucosamine <=> UDP-N-acetyl-2-amino-2-deoxy-D-glucuronate. UDP-N-acetyl-alpha-D-glucosamine + 2 NAD+ + H2O <=> UDP-N-acetyl-2-amino-2-deoxy-D-glucuronate + 2 NADH + 2 H+ (R00421, EC 1.1.1.136). Catalysed by UDP-N-acetyl-D-glucosamine dehydrogenase: N296_3270.
2. UDP-N-acetyl-2-amino-2-deoxy-D-glucuronate <=> UDP-2-acetamido-2-deoxy-alpha-D-ribo-hex-3-uluronate. UDP-N-acetyl-2-amino-2-deoxy-D-glucuronate + NAD+ <=> UDP-2-acetamido-2-deoxy-alpha-D-ribo-hex-3-uluronate + NADH + H+ (R10140, EC 1.1.1.335). Catalysed by UDP-N-acetyl-2-amino-2-deoxyglucuronate dehydrogenase: wbpB (N296_3269).
3. UDP-2-acetamido-2-deoxy-alpha-D-ribo-hex-3-uluronate <=> UDP-2-acetamido-3-amino-2,3-dideoxy-alpha-D-glucuronate. UDP-2-acetamido-2-deoxy-alpha-D-ribo-hex-3-uluronate + L-Glutamate <=> UDP-2-acetamido-3-amino-2,3-dideoxy-alpha-D-glucuronate + 2-Oxoglutarate (R10141, EC 2.6.1.98). Catalysed by UDP-2-acetamido-2-deoxy-ribo-hexuluronate aminotransferase: wbpE (N296_3266).
4. UDP-2-acetamido-3-amino-2,3-dideoxy-alpha-D-glucuronate <=> UDP-2,3-diacetamido-2,3-dideoxy-alpha-D-glucuronate. Acetyl-CoA + UDP-2-acetamido-3-amino-2,3-dideoxy-alpha-D-glucuronate <=> CoA + UDP-2,3-diacetamido-2,3-dideoxy-alpha-D-glucuronate (R10100, EC 2.3.1.201). Catalysed by UDP-2-acetamido-3-amino-2,3-dideoxy-glucuronate N-acetyltransferase: wlbB (N296_3267).
5. UDP-2,3-diacetamido-2,3-dideoxy-alpha-D-glucuronate <=> UDP-2,3-diacetamido-2,3-dideoxy-alpha-D-mannuronate (R09600, EC 5.1.3.23). Catalysed by UDP-GlcNAc3NAcA epimerase: N296_3260.

Adenine ribonucleotide biosynthesis, IMP => ADP,ATP (module M00049, complete in this genome):
1. IMP <=> N6-(1,2-Dicarboxyethyl)-AMP. GTP + IMP + L-Aspartate <=> GDP + Orthophosphate + N6-(1,2-Dicarboxyethyl)-AMP (R01135, EC 6.3.4.4). Catalysed by adenylosuccinate synthase: purA (N296_5110).
2. N6-(1,2-Dicarboxyethyl)-AMP <=> AMP. N6-(1,2-Dicarboxyethyl)-AMP <=> Fumarate + AMP (R01083, EC 4.3.2.2). Catalysed by adenylosuccinate lyase: purB.
3. AMP <=> ADP. ATP + AMP <=> 2 ADP (R00127, EC 2.7.4.3). Catalysed by adenylate kinase: adk (N296_3810).
4. ADP <=> ATP. ATP + NDP <=> ADP + Nucleoside triphosphate (R00331, EC 2.7.4.6). Catalysed by nucleoside-diphosphate kinase: ndk.

CMP-KDO biosynthesis, ribulose-5P => CMP-KDO (module M00063, complete in this genome):
1. D-Ribulose 5-phosphate <=> D-Arabinose 5-phosphate. D-Arabinose 5-phosphate <=> D-Ribulose 5-phosphate (R01530, EC 5.3.1.13). Catalysed by arabinose-5-phosphate isomerase: N296_4603.
2. D-Arabinose 5-phosphate <=> 3-Deoxy-D-manno-octulosonate 8-phosphate. 3-Deoxy-D-manno-octulosonate 8-phosphate + Orthophosphate <=> Phosphoenolpyruvate + D-Arabinose 5-phosphate + H2O (R03254, EC 2.5.1.55). Catalysed by 2-dehydro-3-deoxyphosphooctonate aldolase (KDO 8-P synthase): kdsA (N296_3760).
3. 3-Deoxy-D-manno-octulosonate 8-phosphate <=> 3-Deoxy-D-manno-octulosonate. 3-Deoxy-D-manno-octulosonate 8-phosphate + H2O <=> 3-Deoxy-D-manno-octulosonate + Orthophosphate (R03350, EC 3.1.3.45). Catalysed by 3-deoxy-D-manno-octulosonate 8-phosphate phosphatase (KDO 8-P phosphatase): N296_4604.
4. 3-Deoxy-D-manno-octulosonate <=> CMP-3-deoxy-D-manno-octulosonate. CTP + 3-Deoxy-D-manno-octulosonate <=> Diphosphate + CMP-3-deoxy-D-manno-octulosonate (R03351, EC 2.7.7.38). Catalysed by 3-deoxy-manno-octulosonate cytidylyltransferase (CMP-KDO synthetase): kdsB (N296_3084).

Entner-Doudoroff pathway, glucose-6P => glyceraldehyde-3P + pyruvate (module M00008, complete in this genome):
1. beta-D-Glucose 6-phosphate <=> D-Glucono-1,5-lactone 6-phosphate. beta-D-Glucose 6-phosphate + NADP+ <=> D-Glucono-1,5-lactone 6-phosphate + NADPH + H+ (R02736, EC 1.1.1.363, 1.1.1.49). Catalysed by glucose-6-phosphate 1-dehydrogenase: zwf (N296_3294), zwf (N296_5626).
2. D-Glucono-1,5-lactone 6-phosphate <=> 6-Phospho-D-gluconate. D-Glucono-1,5-lactone 6-phosphate + H2O <=> 6-Phospho-D-gluconate (R02035, EC 3.1.1.31). Catalysed by 6-phosphogluconolactonase: pgl (N296_3293); 6-phosphogluconolactonase: N296_4336.
3. 6-Phospho-D-gluconate <=> 2-Dehydro-3-deoxy-6-phospho-D-gluconate. 6-Phospho-D-gluconate <=> 2-Dehydro-3-deoxy-6-phospho-D-gluconate + H2O (R02036, EC 4.2.1.12). Catalysed by phosphogluconate dehydratase: edd (N296_3305).
4. 2-Dehydro-3-deoxy-6-phospho-D-gluconate <=> D-Glyceraldehyde 3-phosphate + Pyruvate (R05605, EC 4.1.2.14). Catalysed by 2-dehydro-3-deoxyphosphogluconate aldolase / (4S)-4-hydroxy-2-oxoglutarate aldolase: eda (N296_3240), eda (N296_3292).

Assimilatory sulfate reduction, sulfate => H2S (module M00176, complete in this genome):
1. Sulfate <=> Adenylyl sulfate. ATP + Sulfate <=> Diphosphate + Adenylyl sulfate (R00529, EC 2.7.7.4). Catalysed by bifunctional enzyme CysN/CysC: cysN_C (N296_4587); sulfate adenylyltransferase subunit 2: cysD (N296_4588).
2. Adenylyl sulfate <=> 3'-Phosphoadenylyl sulfate. ATP + Adenylyl sulfate <=> ADP + 3'-Phosphoadenylyl sulfate (R00509, EC 2.7.1.25). Catalysed by adenylylsulfate kinase: cysC (N296_1434); bifunctional enzyme CysN/CysC: cysN_C.
3. 3'-Phosphoadenylyl sulfate <=> Sulfite. Thioredoxin + 3'-Phosphoadenylyl sulfate <=> Thioredoxin disulfide + Sulfite + Adenosine 3',5'-bisphosphate (R02021, EC 1.8.4.8). Catalysed by phosphoadenosine phosphosulfate reductase: cysH (N296_1804).
4. Sulfite <=> Hydrogen sulfide. Hydrogen sulfide + 3 NADP+ + 3 H2O <=> Sulfite + 3 NADPH + 3 H+ (R00858, EC 1.8.1.2). Catalysed by sulfite reductase (NADPH) flavoprotein alpha-component: N296_4659; sulfite reductase (NADPH) hemoprotein beta-component: N296_1893, N296_4262.

Glycine cleavage system (module M00621, complete in this genome):
1. Glycine + Lipoylprotein <=> [Protein]-S8-aminomethyldihydrolipoyllysine + CO2 (R03425, EC 1.4.4.2). Catalysed by glycine cleavage system P protein (glycine dehydrogenase): gcvP (N296_2518), gcvP (N296_5391).
2. [Protein]-S8-aminomethyldihydrolipoyllysine + Tetrahydrofolate <=> Dihydrolipoylprotein + 5,10-Methylenetetrahydrofolate + Ammonia (R04125, EC 2.1.2.10). Catalysed by glycine cleavage system T protein (aminomethyltransferase): gcvT (N296_2515), gcvT (N296_5393).
3. Dihydrolipoylprotein <=> Lipoylprotein. Dihydrolipoylprotein + NAD+ <=> Lipoylprotein + NADH + H+ (R03815, EC 1.8.1.4). Catalysed by dihydrolipoyl dehydrogenase: lpdA.
4. From the substrate of step 2: Glycine + Tetrahydrofolate <=> Ammonia + 5,10-Methylenetetrahydrofolate. Glycine + Tetrahydrofolate + NAD+ <=> 5,10-Methylenetetrahydrofolate + Ammonia + CO2 + NADH + H+ (R01221, EC 1.4.1.27). Catalysed by glycine cleavage system P protein (glycine dehydrogenase): gcvP; dihydrolipoyl dehydrogenase: lpdA; glycine cleavage system T protein (aminomethyltransferase): gcvT; glycine cleavage system H protein: gcvH (N296_2519), N296_4962, gcvH (N296_5392).

Catechol ortho-cleavage, catechol => 3-oxoadipate (module M00568, complete in this genome):
1. Catechol <=> cis,cis-Muconate. Catechol + Oxygen <=> cis,cis-Muconate (R00817, EC 1.13.11.1). Catalysed by catechol 1,2-dioxygenase: catA (N296_2578).
2. cis,cis-Muconate <=> (S)-5-Oxo-2,5-dihydrofuran-2-acetate (R06989, EC 5.5.1.1). Catalysed by muconate cycloisomerase: catB (N296_2580).
3. (S)-5-Oxo-2,5-dihydrofuran-2-acetate <=> 2-Oxo-2,3-dihydrofuran-5-acetate (R06990, EC 5.3.3.4). Catalysed by muconolactone D-isomerase: catC (N296_2579).
4. 2-Oxo-2,3-dihydrofuran-5-acetate <=> 3-Oxoadipate. 2-Oxo-2,3-dihydrofuran-5-acetate + H2O <=> 3-Oxoadipate (R02991, EC 3.1.1.24). Catalysed by 3-oxoadipate enol-lactonase: pcaD (N296_237), N296_3338, pcaD (N296_492).

Leucine biosynthesis, 2-oxoisovalerate => 2-oxoisocaproate (module M00432, complete in this genome):
1. 3-Methyl-2-oxobutanoic acid + Acetyl-CoA <=> alpha-Isopropylmalate. alpha-Isopropylmalate + CoA <=> Acetyl-CoA + 3-Methyl-2-oxobutanoic acid + H2O (R01213, EC 2.3.3.13). Catalysed by 2-isopropylmalate synthase: leuA (N296_3917).
2. alpha-Isopropylmalate => (2R,3S)-3-Isopropylmalate. alpha-Isopropylmalate <=> 2-Isopropylmaleate + H2O (R03968, EC 4.2.1.33). Catalysed by 3-isopropylmalate/(R)-2-methylmalate dehydratase large subunit: leuC (N296_3230); 3-isopropylmalate/(R)-2-methylmalate dehydratase small subunit: leuD (N296_3229). Then: (2R,3S)-3-Isopropylmalate <=> 2-Isopropylmaleate + H2O (R04001, EC 4.2.1.33). Catalysed by 3-isopropylmalate/(R)-2-methylmalate dehydratase large subunit: leuC; 3-isopropylmalate/(R)-2-methylmalate dehydratase small subunit: leuD.
3. (2R,3S)-3-Isopropylmalate <=> 4-Methyl-2-oxopentanoate. (2R,3S)-3-Isopropylmalate + NAD+ <=> (2S)-2-Isopropyl-3-oxosuccinate + NADH + H+ (R04426, EC 1.1.1.85). Catalysed by 3-isopropylmalate dehydrogenase: leuB (N296_3227). Then: 4-Methyl-2-oxopentanoate + CO2 <=> (2S)-2-Isopropyl-3-oxosuccinate (R01652). Non-enzymatic.

Fatty acid biosynthesis, initiation (module M00082, complete in this genome):
1. Acetyl-CoA <=> Malonyl-CoA. ATP + Acetyl-CoA + HCO3- <=> ADP + Orthophosphate + Malonyl-CoA (R00742, EC 6.4.1.2). Catalysed by acetyl-CoA carboxylase, biotin carboxylase subunit: accC (N296_5018), accC (N296_506); acetyl-CoA carboxylase carboxyl transferase subunit alpha: accA (N296_3763); acetyl-CoA carboxylase carboxyl transferase subunit beta: accD (N296_3221); acetyl-CoA carboxylase biotin carboxyl carrier protein: accB (N296_5017), N296_505.
2. Malonyl-CoA <=> Malonyl-[acyl-carrier protein]. Malonyl-CoA + Acyl-carrier protein <=> CoA + Malonyl-[acyl-carrier protein] (R01626, EC 2.3.1.39). Catalysed by [acyl-carrier-protein] S-malonyltransferase: fabD (N296_3073).
3. From the substrate of step 1: Acetyl-CoA <=> Acetyl-[acyl-carrier protein]. Reaction R01624. No gene is listed for this step.
4. Acetyl-[acyl-carrier protein] + Malonyl-[acyl-carrier protein] <=> Acetoacetyl-[acp]. Reaction R04355 (N296_104, N296_1654, fabF), as in step 1 of module M00083.
- Alternative to steps 3-4: Acetyl-CoA + Malonyl-[acyl-carrier protein] <=> Acetoacetyl-[acp]. Acetyl-CoA + Malonyl-[acyl-carrier protein] <=> Acetoacetyl-[acp] + CoA + CO2 (R10707, EC 2.3.1.180). Catalysed by 3-oxoacyl-[acyl-carrier-protein] synthase III: fabH (N296_3452); acetoacetyl-[acyl-carrier protein] synthase: N296_5351.

dTDP-L-Rha biosynthesis, Glc-1P => dTDP-L-Rha (module M00793, complete in this genome):
1. D-Glucose 1-phosphate <=> dTDP-glucose. dTTP + D-Glucose 1-phosphate <=> Diphosphate + dTDP-glucose (R02328, EC 2.7.7.24). Catalysed by glucose-1-phosphate thymidylyltransferase: rfbA (N296_5340).
2. dTDP-glucose <=> dTDP-4-oxo-6-deoxy-D-glucose. dTDP-glucose <=> dTDP-4-oxo-6-deoxy-D-glucose + H2O (R06513, EC 4.2.1.46). Catalysed by dTDP-glucose 4,6-dehydratase: rfbB (N296_5338).
3. dTDP-4-oxo-6-deoxy-D-glucose <=> dTDP-4-dehydro-beta-L-rhamnose (R06514, EC 5.1.3.13). Catalysed by dTDP-4-dehydrorhamnose 3,5-epimerase: rfbC (N296_5341).
4. dTDP-4-dehydro-beta-L-rhamnose <=> dTDP-L-rhamnose. dTDP-L-rhamnose + NADP+ <=> dTDP-4-dehydro-beta-L-rhamnose + NADPH + H+ (R02777, EC 1.1.1.133). Catalysed by dTDP-4-dehydrorhamnose reductase: N296_4199, rfbD (N296_5339).

Lipoic acid biosynthesis, plants and bacteria, octanoyl-ACP => dihydrolipoyl-E2/H (module M00881, complete in this genome):
1. Octanoyl-[acp] <=> [Lipoyl-carrier protein E2]-N6-octanoyl-L-lysine. Octanoyl-[acp] + Lipoyl-carrier protein E2 <=> [Lipoyl-carrier protein E2]-N6-octanoyl-L-lysine + Acyl-carrier protein (R12427, EC 2.3.1.181). Catalysed by lipoyl(octanoyl) transferase: lipB (N296_4126).
